Biosynthesis of vancomycin group antibiotics in Acetobacter pasteurianus IFO 3283-12
Subsystem of Path2Models BMID000000141264, a genome-scale metabolic model of Acetobacter pasteurianus IFO 3283-12. It holds 1 reaction and 2 genes.
The model assigns no subsystems; reactions are grouped by the KEGG pathway of their KEGG reaction, so a group may be only a fragment of its pathway. Arrows are two-way because the pipeline did not curate directions.

1. dTDPglucose 4,6-hydro-lyase (MNXR5009_i), EC 4.2.1.46
   H2O + dTDP-4-dehydro-6-deoxy-alpha-D-glucose <-> dTDP-alpha-D-glucose  (intracellular)
   Genes: APA12_18080 or APA12_25900